# Biosynthesis of secondary metabolites - Amycolatopsis mongoliensis (part 3 of 3)
KEGG pathway amog01110
Organism: Amycolatopsis mongoliensis (Prokaryotes > Bacteria > Actinomycetota > Amycolatopsis)
Genes are placed on KEGG's reference pathway by orthology. The organism may not use every step.

[Further reactions]
- N-Acetyl-L-glutamate 5-semialdehyde <=> N-Acetyl-L-glutamate 5-phosphate. N-Acetyl-L-glutamate 5-semialdehyde + Orthophosphate + NADP+ <=> N-Acetyl-L-glutamate 5-phosphate + NADPH + H+ (R03443, EC 1.2.1.38). Catalysed by N-acetyl-gamma-glutamyl-phosphate reductase: argC (QRX60_47050).
- L-Ornithine <=> Putrescine. L-Ornithine <=> Putrescine + CO2 (R00670, EC 4.1.1.17). Catalysed by ornithine decarboxylase: QRX60_39935.
- N-Methylputrescine <=> 1-Methylpyrrolinium. N-Methylputrescine + Oxygen + H+ <=> 1-Methylpyrrolinium + Hydrogen peroxide + Ammonia (R04027, EC 1.4.3.21). Catalysed by primary-amine oxidase: QRX60_45020.
- S-Adenosylmethioninamine + Putrescine <=> Spermidine. S-Adenosylmethioninamine + Putrescine <=> 5'-Methylthioadenosine + Spermidine (R01920, EC 2.5.1.16). Catalysed by spermidine synthase: QRX60_39925.
- sn-Glycerol 3-phosphate <=> Glycerone phosphate. sn-Glycerol 3-phosphate + NAD+ <=> Glycerone phosphate + NADH + H+ (R00842, EC 1.1.1.94). Catalysed by glycerol-3-phosphate dehydrogenase (NAD(P)+): QRX60_02035.
- sn-Glycerol 3-phosphate <=> Glycerone phosphate. sn-Glycerol 3-phosphate + NADP+ <=> Glycerone phosphate + NADPH + H+ (R00844, EC 1.1.1.94). Catalysed by glycerol-3-phosphate dehydrogenase (NAD(P)+): QRX60_02035.
- sn-Glycerol 3-phosphate <=> Glycerone phosphate. sn-Glycerol 3-phosphate + FAD <=> Glycerone phosphate + FADH2 (R00848, EC 1.1.5.3). Catalysed by glycerol-3-phosphate dehydrogenase: QRX60_06650, QRX60_16595, glpD (QRX60_36255).
- D-Ribulose 5-phosphate <=> D-Xylulose 5-phosphate (R01529, EC 5.1.3.1). Catalysed by ribulose-phosphate 3-epimerase: rpe (QRX60_27755).
- 2-Polyprenyl-6-methoxy-1,4-benzoquinone <=> 2-Polyprenyl-3-methyl-6-methoxy-1,4-benzoquinone. 2-Polyprenyl-6-methoxy-1,4-benzoquinone + S-Adenosyl-L-methionine <=> 2-Polyprenyl-3-methyl-6-methoxy-1,4-benzoquinone + S-Adenosyl-L-homocysteine (R08774). Catalysed by demethylmenaquinone methyltransferase / 2-methoxy-6-polyprenyl-1,4-benzoquinol methylase: QRX60_08665.
- D-Fructose 6-phosphate <=> D-Fructose 1,6-bisphosphate. ATP + D-Fructose 6-phosphate <=> ADP + D-Fructose 1,6-bisphosphate (R00756, EC 2.7.1.11). Catalysed by ATP-dependent phosphofructokinase / diphosphate-dependent phosphofructokinase: QRX60_26035.
- D-Fructose 1,6-bisphosphate <=> Glycerone phosphate + D-Glyceraldehyde 3-phosphate (R01068, EC 4.1.2.13). Catalysed by fructose-bisphosphate aldolase, class II: fbaA (QRX60_12865), QRX60_21215; fructose-bisphosphate aldolase, class I: QRX60_41525.
- D-Glyceraldehyde 3-phosphate <=> Glycerone phosphate (R01015, EC 5.3.1.1). Catalysed by triosephosphate isomerase (TIM): tpiA (QRX60_27900).
- D-Glyceraldehyde 3-phosphate <=> 3-Phospho-D-glyceroyl phosphate. D-Glyceraldehyde 3-phosphate + Orthophosphate + NAD+ <=> 3-Phospho-D-glyceroyl phosphate + NADH + H+ (R01061, EC 1.2.1.12). Catalysed by glyceraldehyde 3-phosphate dehydrogenase (phosphorylating): gap (QRX60_27890), gap (QRX60_41170).
- D-Glyceraldehyde 3-phosphate + D-Fructose 6-phosphate <=> D-Erythrose 4-phosphate + D-Xylulose 5-phosphate. D-Fructose 6-phosphate + D-Glyceraldehyde 3-phosphate <=> D-Erythrose 4-phosphate + D-Xylulose 5-phosphate (R01067, EC 2.2.1.1). Catalysed by transketolase: QRX60_25055, tkt (QRX60_27955).
- D-Glyceraldehyde 3-phosphate + Sedoheptulose 7-phosphate <=> D-Xylulose 5-phosphate + D-Ribose 5-phosphate. Sedoheptulose 7-phosphate + D-Glyceraldehyde 3-phosphate <=> D-Ribose 5-phosphate + D-Xylulose 5-phosphate (R01641, EC 2.2.1.1). Catalysed by transketolase: QRX60_25055, tkt.
- D-Ribose 5-phosphate <=> 5-Phospho-alpha-D-ribose 1-diphosphate. ATP + D-Ribose 5-phosphate <=> AMP + 5-Phospho-alpha-D-ribose 1-diphosphate (R01049, EC 2.7.6.1). Catalysed by ribose-phosphate pyrophosphokinase: QRX60_11080, QRX60_18285.
- D-Ribose 5-phosphate <=> D-Ribulose 5-phosphate (R01056, EC 5.3.1.6). Catalysed by ribose 5-phosphate isomerase B: QRX60_50805.
- D-Glyceraldehyde 3-phosphate + Sedoheptulose 7-phosphate <=> D-Erythrose 4-phosphate + D-Fructose 6-phosphate. Sedoheptulose 7-phosphate + D-Glyceraldehyde 3-phosphate <=> D-Erythrose 4-phosphate + D-Fructose 6-phosphate (R08575, EC 2.2.1.2). Catalysed by transaldolase: tal (QRX60_27950).
- D-Fructose 6-phosphate <=> D-Fructose 1,6-bisphosphate. D-Fructose 1,6-bisphosphate + H2O <=> D-Fructose 6-phosphate + Orthophosphate (R00762, EC 3.1.3.11). Catalysed by fructose-1,6-bisphosphatase II: glpX (QRX60_19145).
- D-Fructose 6-phosphate <=> D-Fructose 1,6-bisphosphate. Diphosphate + D-Fructose 6-phosphate <=> Orthophosphate + D-Fructose 1,6-bisphosphate (R00764, EC 2.7.1.90). Catalysed by ATP-dependent phosphofructokinase / diphosphate-dependent phosphofructokinase: QRX60_26035.
- L-2-Aminoadipate <=> 2-Oxoadipate. L-2-Aminoadipate + 2-Oxoglutarate <=> 2-Oxoadipate + L-Glutamate (R01939, EC 2.6.1.39). Catalysed by 2-aminoadipate transaminase: QRX60_11590.
- 2-Oxoadipate <=> Glutaryl-CoA. 2-Oxoadipate + CoA + NAD+ <=> Glutaryl-CoA + CO2 + NADH + H+ (R01933, EC 1.2.1.-). Catalysed by dihydrolipoyl dehydrogenase: lpdA.
- Glutaryl-CoA <=> Crotonoyl-CoA. Glutaryl-CoA + Electron-transferring flavoprotein <=> Crotonoyl-CoA + Reduced electron-transferring flavoprotein + CO2 (R02488, EC 1.3.8.6). Catalysed by glutaryl-CoA dehydrogenase: QRX60_25080, QRX60_45425, QRX60_47670, QRX60_48735.
- Deacetylcephalosporin C <=> Cephalosporin C. Cephalosporin C + H2O <=> Deacetylcephalosporin C + Acetate (R03062, EC 3.1.1.41). Catalysed by cephalosporin-C deacetylase: QRX60_04605.
- Indole <=> L-Tryptophan. L-Serine + Indole <=> L-Tryptophan + H2O (R00674, EC 4.2.1.20). Catalysed by tryptophan synthase alpha chain: trpA; tryptophan synthase beta chain: trpB; tryptophan synthase beta chain: QRX60_24040.
- S-Adenosyl-L-methionine <=> S-Adenosylmethioninamine. S-Adenosyl-L-methionine + H+ <=> S-Adenosylmethioninamine + CO2 (R00178, EC 4.1.1.50). Catalysed by S-adenosylmethionine decarboxylase: speD (QRX60_39930).
- L-Arginine <=> Urea + L-Ornithine. L-Arginine + H2O <=> L-Ornithine + Urea (R00551, EC 3.5.3.1). Catalysed by arginase: QRX60_01885, QRX60_24030.
- Urea <=> Urea-1-carboxylate. ATP + Urea + HCO3- <=> ADP + Orthophosphate + Urea-1-carboxylate (R00774, EC 6.3.4.6). Catalysed by urea/guanidine carboxylase: uca (QRX60_26970).
- Urea-1-carboxylate <=> CO2. Urea-1-carboxylate + H2O <=> 2 CO2 + 2 Ammonia (R00005, EC 3.5.1.54). Catalysed by allophanate hydrolase: QRX60_26965.
- L-Arginine <=> L-Citrulline. L-Arginine + H2O <=> L-Citrulline + Ammonia (R00552, EC 3.5.3.6). Catalysed by arginine deiminase: QRX60_10705, QRX60_41600.
- Propanoyl-CoA <=> (S)-Methylmalonyl-CoA. ATP + Propanoyl-CoA + HCO3- <=> ADP + Orthophosphate + (S)-Methylmalonyl-CoA (R01859, EC 6.4.1.3). Catalysed by acetyl-CoA/propionyl-CoA/long-chain acyl-CoA carboxylase, biotin carboxylase, biotin carboxyl carrier protein: QRX60_06625; propionyl-CoA/long-chain acyl-CoA carboxylase carboxyl transferase subunit: QRX60_06560; acyl-CoA carboxylase epsilon subunit: QRX60_04015, QRX60_06565, QRX60_51195.
- Prephenate <=> 3-(4-Hydroxyphenyl)pyruvate. Prephenate + NAD+ <=> 3-(4-Hydroxyphenyl)pyruvate + CO2 + NADH + H+ (R01728, EC 1.3.1.12). Catalysed by prephenate dehydrogenase: QRX60_09665.
- Isocitrate <=> Oxalosuccinate. Isocitrate + NADP+ <=> Oxalosuccinate + NADPH + H+ (R01899, EC 1.1.1.42). Catalysed by isocitrate dehydrogenase: QRX60_07170.
- Oxalosuccinate <=> 2-Oxoglutarate. Oxalosuccinate <=> 2-Oxoglutarate + CO2 (R00268, EC 1.1.1.42). Catalysed by isocitrate dehydrogenase: QRX60_07170.
- (S)-Malate <=> Fumarate. (S)-Malate <=> Fumarate + H2O (R01082, EC 4.2.1.2). Catalysed by fumarate hydratase, class I: QRX60_26615; fumarate hydratase, class II: QRX60_19130.
- alpha-D-Glucose 6-phosphate <=> beta-D-Glucose 6-phosphate (R02739, EC 5.3.1.9). Catalysed by glucose-6-phosphate isomerase: QRX60_27945.
- beta-D-Glucose 6-phosphate <=> D-Glucono-1,5-lactone 6-phosphate. beta-D-Glucose 6-phosphate + NADP+ <=> D-Glucono-1,5-lactone 6-phosphate + NADPH + H+ (R02736, EC 1.1.1.363, 1.1.1.49). Catalysed by glucose-6-phosphate 1-dehydrogenase: zwf (QRX60_27940).
- D-Glucono-1,5-lactone 6-phosphate <=> 6-Phospho-D-gluconate. D-Glucono-1,5-lactone 6-phosphate + H2O <=> 6-Phospho-D-gluconate (R02035, EC 3.1.1.31). Catalysed by 6-phosphogluconolactonase: pgl (QRX60_27930); 6-phosphogluconolactonase: QRX60_13130, QRX60_47160.
- 6-Phospho-D-gluconate <=> D-Ribulose 5-phosphate. 6-Phospho-D-gluconate + NADP+ <=> D-Ribulose 5-phosphate + CO2 + NADPH + H+ (R01528, EC 1.1.1.44). Catalysed by 6-phosphogluconate dehydrogenase: gndA (QRX60_09290), gnd (QRX60_11520).
- 6-Phospho-D-gluconate <=> D-Ribulose 5-phosphate. 6-Phospho-D-gluconate + NAD+ <=> D-Ribulose 5-phosphate + CO2 + NADH + H+ (R10221, EC 1.1.1.343). Catalysed by 6-phosphogluconate dehydrogenase: gndA, gnd.
- beta-D-Glucose 6-phosphate <=> D-Glucono-1,5-lactone 6-phosphate. beta-D-Glucose 6-phosphate + NAD+ <=> D-Glucono-1,5-lactone 6-phosphate + NADH + H+ (R10907, EC 1.1.1.363). Catalysed by glucose-6-phosphate 1-dehydrogenase: zwf.
- alpha-D-Glucose 6-phosphate <=> beta-D-Fructose 6-phosphate (R02740, EC 5.3.1.9). Catalysed by glucose-6-phosphate isomerase: QRX60_27945.
- alpha-D-Glucose 6-phosphate <=> D-Fructose 6-phosphate (R13199, EC 5.3.1.9). Catalysed by glucose-6-phosphate isomerase: QRX60_27945.
- D-Glucose 6-phosphate <=> D-Glucose. ATP + D-Glucose <=> ADP + D-Glucose 6-phosphate (R00299, EC 2.7.1.2). Catalysed by glucokinase: QRX60_23775, QRX60_25985.
- D-Glucono-1,5-lactone <=> D-Gluconic acid. D-Glucono-1,5-lactone + H2O <=> D-Gluconic acid (R01519, EC 3.1.1.17). Catalysed by gluconolactonase: QRX60_01700.
- D-Gluconic acid <=> 6-Phospho-D-gluconate. ATP + D-Gluconic acid <=> ADP + 6-Phospho-D-gluconate (R01737, EC 2.7.1.12). Catalysed by gluconokinase: QRX60_05495.
- D-Glucose 6-phosphate <=> D-Fructose 6-phosphate (R00771, EC 5.3.1.9). Catalysed by glucose-6-phosphate isomerase: QRX60_27945.
- D-Glucose 6-phosphate <=> 1D-myo-Inositol 3-phosphate (R07324, EC 5.5.1.4). Catalysed by myo-inositol-1-phosphate synthase: QRX60_11975, QRX60_50665.
- 1D-myo-Inositol 3-phosphate <=> myo-Inositol. 1D-myo-Inositol 3-phosphate + H2O <=> myo-Inositol + Orthophosphate (R01187, EC 3.1.3.25). Catalysed by myo-inositol-1(or 4)-monophosphatase: QRX60_08690, QRX60_17200, QRX60_26805.
- myo-Inositol <=> 2,4,6/3,5-Pentahydroxycyclohexanone. myo-Inositol + NAD+ <=> 2,4,6/3,5-Pentahydroxycyclohexanone + NADH + H+ (R01183, EC 1.1.1.18). Catalysed by myo-inositol 2-dehydrogenase / D-chiro-inositol 1-dehydrogenase: QRX60_01255.
- Starch <=> D-Glucose 1-phosphate. Starch + Orthophosphate <=> Amylose + D-Glucose 1-phosphate (R02111, EC 2.4.1.1). Catalysed by glycogen phosphorylase: glgP (QRX60_02800); 4-alpha-glucanotransferase: malQ (QRX60_26740).
- Starch <=> Maltose + Dextrin. Starch <=> Dextrin + Maltose (R02112, EC 3.2.1.1). Catalysed by maltose alpha-D-glucosyltransferase / alpha-amylase: treS (QRX60_26770).
- Maltodextrin <=> Maltose. Maltodextrin + H2O <=> Maltose (R11262, EC 3.2.1.1). Catalysed by maltose alpha-D-glucosyltransferase / alpha-amylase: treS.
- L-Homoserine <=> O-Succinyl-L-homoserine. Succinyl-CoA + L-Homoserine <=> CoA + O-Succinyl-L-homoserine (R01777, EC 2.3.1.46). Catalysed by homoserine O-acetyltransferase/O-succinyltransferase: QRX60_19805.
- O-Succinyl-L-homoserine <=> Succinate + L-Cystathionine. O-Succinyl-L-homoserine + L-Cysteine <=> L-Cystathionine + Succinate (R03260, EC 2.5.1.48). Catalysed by cystathionine gamma-synthase: QRX60_11180, QRX60_18850.
- Succinate <=> Succinyl-CoA. ATP + Succinate + CoA <=> ADP + Orthophosphate + Succinyl-CoA (R00405, EC 6.2.1.5). Catalysed by succinyl-CoA synthetase alpha subunit: sucD (QRX60_07345), sucD (QRX60_37190); succinyl-CoA synthetase beta subunit: sucC (QRX60_07350), sucC (QRX60_37195).
- Succinate <=> Fumarate. Quinone + Succinate <=> Hydroquinone + Fumarate (R02164, EC 1.3.5.1). Catalysed by succinate dehydrogenase flavoprotein subunit: sdhA (QRX60_07065), QRX60_25470, QRX60_42350; succinate dehydrogenase iron-sulfur subunit: QRX60_07070, QRX60_25475, QRX60_42345; succinate dehydrogenase cytochrome b subunit: sdhC (QRX60_07055), QRX60_42355; succinate dehydrogenase membrane anchor subunit: QRX60_07060.
- L-Threonine <=> Glycine. L-Threonine <=> Glycine + Acetaldehyde (R00751, EC 4.1.2.48). Catalysed by threonine aldolase: QRX60_13065.
- L-Threonine <=> 2-Oxobutanoate. L-Threonine <=> 2-Oxobutanoate + Ammonia (R00996, EC 4.3.1.19). Catalysed by threonine dehydratase: ilvA, QRX60_15760, QRX60_32320, QRX60_46065.
- gamma-Carotene <=> Chlorobactene. gamma-Carotene + 2 Acceptor <=> Chlorobactene + 2 Reduced acceptor (R07541, EC 1.3.99.39). Catalysed by carotenoid phi-ring synthase / carotenoid chi-ring synthase: QRX60_32230.
- dTDP-4-oxo-alpha-D-xylose <=> dTDP-4-oxo-2-deoxy-alpha-D-pentos-2-ene. dTDP-4-oxo-alpha-D-xylose <=> dTDP-4-oxo-2-deoxy-alpha-D-pentos-2-ene + H2O (R11473, EC 4.2.1.-). Catalysed by dTDP-4-oxo-alpha-D-xylose 2,3-dehydratase: QRX60_49385.
- beta-Citronellol <=> (R)-(+)-Citronellal. beta-Citronellol + NAD+ <=> (R)-(+)-Citronellal + NADH + H+ (R10125, EC 1.1.1.-). Catalysed by citronellol/citronellal dehydrogenase: QRX60_28320.
- Penicillin <=> 6-Aminopenicillanate. Penicillin + H2O <=> Carboxylate + 6-Aminopenicillanate (R02170, EC 3.5.1.11). Catalysed by penicillin G amidase: QRX60_47675.
- Penicillin <=> Penicilloic acid. Penicillin + H2O <=> Penicilloic acid (R06363, EC 3.5.2.6). Catalysed by beta-lactamase class A: QRX60_24240, QRX60_39725, bla (QRX60_39735).
- Fe-coproporphyrin III <=> Coproporphyrin III. Fe-coproporphyrin III + 2 H+ <=> Coproporphyrin III + Fe2+ (R11329, EC 4.99.1.9). Catalysed by protoporphyrin/coproporphyrin ferrochelatase: QRX60_38685.
- Aminofructose 6-phosphate <=> Iminoerythrose 4-phosphate. Aminofructose 6-phosphate + D-Ribose 5-phosphate <=> Iminoerythrose 4-phosphate + Sedoheptulose 7-phosphate (R06590, EC 2.2.1.1). Catalysed by transketolase: QRX60_25055, tkt.
- Cadaverine <=> 5-Aminopentanal. Cadaverine + H2O + Oxygen <=> 5-Aminopentanal + Ammonia + Hydrogen peroxide (R06740, EC 1.4.3.21). Catalysed by primary-amine oxidase: QRX60_45020.
- AMP <=> ADP. ATP + AMP <=> 2 ADP (R00127, EC 2.7.4.3). Catalysed by adenylate kinase: QRX60_07825.
- IMP <=> 1-(5'-Phosphoribosyl)-5-formamido-4-imidazolecarboxamide. IMP + H2O <=> 1-(5'-Phosphoribosyl)-5-formamido-4-imidazolecarboxamide (R01127, EC 3.5.4.10). Catalysed by phosphoribosylaminoimidazolecarboxamide formyltransferase / IMP cyclohydrolase: purH (QRX60_07325).
- IMP <=> Xanthosine 5'-phosphate. IMP + NAD+ + H2O <=> Xanthosine 5'-phosphate + NADH + H+ (R01130, EC 1.1.1.205). Catalysed by IMP dehydrogenase: QRX60_07490, guaB (QRX60_07500).
- Xanthosine 5'-phosphate <=> Xanthine. Xanthosine 5'-phosphate + Diphosphate <=> Xanthine + 5-Phospho-alpha-D-ribose 1-diphosphate (R02142, EC 2.4.2.8). Catalysed by hypoxanthine phosphoribosyltransferase: hpt (QRX60_14635).
- Xanthosine 5'-phosphate <=> Xanthosine. Xanthosine 5'-phosphate + H2O <=> Xanthosine + Orthophosphate (R02719, EC 3.1.3.5). Catalysed by 5'-nucleotidase: QRX60_12445; 5'-nucleotidase: QRX60_16155.
- Xanthosine <=> Xanthine. Xanthosine + Orthophosphate <=> Xanthine + alpha-D-Ribose 1-phosphate (R02297, EC 2.4.2.1). Catalysed by purine-nucleoside phosphorylase: QRX60_06745.
- L-Asparagine <=> L-Aspartate. L-Asparagine + H2O <=> L-Aspartate + Ammonia (R00485, EC 3.5.1.1). Catalysed by L-asparaginase: QRX60_02025.
- Sulfate <=> Adenylyl sulfate. ATP + Sulfate <=> Diphosphate + Adenylyl sulfate (R00529, EC 2.7.7.4). Catalysed by bifunctional enzyme CysN/CysC: cysC (QRX60_28110); sulfate adenylyltransferase subunit 1: QRX60_50005; sulfate adenylyltransferase subunit 2: cysD (QRX60_28115), cysD (QRX60_50000).
- L-Asparagine <=> L-Aspartate. ATP + L-Aspartate + L-Glutamine + H2O <=> AMP + Diphosphate + L-Asparagine + L-Glutamate (R00578, EC 6.3.5.4). Catalysed by asparagine synthase (glutamine-hydrolysing): asnB (QRX60_01230), asnB (QRX60_08475), asnB (QRX60_24700).
- (S)-Lactate <=> Pyruvate. (S)-Lactate + NAD+ <=> Pyruvate + NADH + H+ (R00703, EC 1.1.1.27). Catalysed by L-lactate dehydrogenase: QRX60_44255.
- Ethanol <=> Acetaldehyde. Ethanol + NADP+ <=> Acetaldehyde + NADPH + H+ (R00746, EC 1.1.1.2). Catalysed by alcohol dehydrogenase (NADP+): QRX60_09035, QRX60_51130.
- Ethanol <=> Acetaldehyde. Ethanol + NAD+ <=> Acetaldehyde + NADH + H+ (R00754, EC 1.1.1.1). Catalysed by S-(hydroxymethyl)glutathione dehydrogenase / alcohol dehydrogenase: QRX60_45420, QRX60_45495; alcohol dehydrogenase, propanol-preferring: QRX60_16755, QRX60_23105, QRX60_41450.
- 5-Phosphoribosylamine <=> 5-Phospho-alpha-D-ribose 1-diphosphate. 5-Phosphoribosylamine + Diphosphate + L-Glutamate <=> L-Glutamine + 5-Phospho-alpha-D-ribose 1-diphosphate + H2O (R01072, EC 2.4.2.14). Catalysed by amidophosphoribosyltransferase: purF (QRX60_13335).
- L-Leucine <=> 4-Methyl-2-oxopentanoate. L-Leucine + H2O + NAD+ <=> 4-Methyl-2-oxopentanoate + Ammonia + NADH + H+ (R01088, EC 1.4.1.9). Catalysed by leucine dehydrogenase: QRX60_23845.
- L-Leucine <=> 4-Methyl-2-oxopentanoate. L-Leucine + 2-Oxoglutarate <=> 4-Methyl-2-oxopentanoate + L-Glutamate (R01090, EC 2.6.1.42). Catalysed by branched-chain amino acid aminotransferase: QRX60_22465, QRX60_24640.
- Butanoyl-CoA <=> Crotonoyl-CoA. Butanoyl-CoA + FAD <=> FADH2 + Crotonoyl-CoA (R01175, EC 1.3.3.6, 1.3.8.7). Catalysed by acyl-CoA oxidase: QRX60_18955; acyl-CoA dehydrogenase: QRX60_03075, QRX60_16700, QRX60_19965, QRX60_28300, QRX60_31815.
- alpha-D-Glucose <=> beta-D-Glucose (R01602, EC 5.1.3.3). Catalysed by aldose 1-epimerase: QRX60_16525, QRX60_34145.
- beta-D-Glucose <=> beta-D-Glucose 6-phosphate. ATP + beta-D-Glucose <=> ADP + beta-D-Glucose 6-phosphate (R01600, EC 2.7.1.2). Catalysed by glucokinase: QRX60_23775, QRX60_25985.
- beta-D-Glucose <=> beta-D-Glucose 6-phosphate. Polyphosphate + beta-D-Glucose <=> Polyphosphate + beta-D-Glucose 6-phosphate (R02187, EC 2.7.1.63). Catalysed by polyphosphate glucokinase: QRX60_26800.
- alpha-D-Glucose <=> alpha-D-Glucose 6-phosphate. ATP + alpha-D-Glucose <=> ADP + alpha-D-Glucose 6-phosphate (R01786, EC 2.7.1.2). Catalysed by glucokinase: QRX60_23775, QRX60_25985.
- (S)-3-Hydroxybutanoyl-CoA <=> Acetoacetyl-CoA. (S)-3-Hydroxybutanoyl-CoA + NAD+ <=> Acetoacetyl-CoA + NADH + H+ (R01975, EC 1.1.1.35). Catalysed by 3-hydroxyacyl-CoA dehydrogenase / enoyl-CoA hydratase / 3-hydroxybutyryl-CoA epimerase: QRX60_20055.
- alpha-D-Glucose <=> alpha-D-Glucose 6-phosphate. Polyphosphate + alpha-D-Glucose <=> Polyphosphate + alpha-D-Glucose 6-phosphate (R02189, EC 2.7.1.63). Catalysed by polyphosphate glucokinase: QRX60_26800.
- N-Acetylornithine <=> N-Acetyl-L-glutamate 5-semialdehyde. N-Acetylornithine + 2-Oxoglutarate <=> N-Acetyl-L-glutamate 5-semialdehyde + L-Glutamate (R02283, EC 2.6.1.11). Catalysed by acetylornithine/N-succinyldiaminopimelate aminotransferase: QRX60_47035.
- Prunasin <=> Mandelonitrile. Prunasin + H2O <=> Mandelonitrile + D-Glucose (R02558, EC 3.2.1.21). Catalysed by beta-glucosidase: QRX60_02100, QRX60_04785, QRX60_15585, QRX60_21805, QRX60_29670, QRX60_30710, QRX60_31275, QRX60_35905, QRX60_42470, QRX60_43045, QRX60_44280; beta-glucosidase: QRX60_04775, QRX60_11060, QRX60_16875, QRX60_18745, QRX60_25945, QRX60_31280, QRX60_40200, QRX60_43215, QRX60_43630.
- Long-chain acyl-CoA <=> Long-chain alcohol. Long-chain acyl-CoA + 2 NADPH + 2 H+ <=> Long-chain alcohol + 2 NADP+ + CoA (R10104, EC 1.2.1.84). Catalysed by alcohol-forming fatty acyl-CoA reductase: QRX60_01575, QRX60_18785.
- Long-chain alcohol <=> Wax ester. Long-chain acyl-CoA + Long-chain alcohol <=> CoA + Wax ester (R13459, EC 2.3.1.75). Catalysed by wax synthase / diacylglycerol O-acyltransferase: QRX60_15545, QRX60_19530, QRX60_20250, QRX60_25275, QRX60_26260, QRX60_31185, QRX60_41115, QRX60_41120.
- (R,R)-Butane-2,3-diol <=> (R)-Acetoin. (R,R)-Butane-2,3-diol + NAD+ <=> (R)-Acetoin + NADH + H+ (R02946, EC 1.1.1.4). Catalysed by (R,R)-butanediol dehydrogenase / meso-butanediol dehydrogenase / diacetyl reductase: QRX60_28405.
- Prunasin <=> Amygdalin. Prunasin + D-Glucose <=> Amygdalin + H2O (R02985, EC 3.2.1.21). Catalysed by beta-glucosidase: QRX60_02100, QRX60_04785, QRX60_15585, QRX60_21805, QRX60_29670, QRX60_30710, QRX60_31275, QRX60_35905, QRX60_42470, QRX60_43045, QRX60_44280; beta-glucosidase: QRX60_04775, QRX60_11060, QRX60_16875, QRX60_18745, QRX60_25945, QRX60_31280, QRX60_40200, QRX60_43215, QRX60_43630.
- (S)-3-Hydroxybutanoyl-CoA <=> Crotonoyl-CoA. (S)-3-Hydroxybutanoyl-CoA <=> Crotonoyl-CoA + H2O (R03026, EC 4.2.1.17). Catalysed by enoyl-CoA hydratase: QRX60_02770, QRX60_08530, QRX60_28420, QRX60_45365; 3-hydroxyacyl-CoA dehydrogenase / enoyl-CoA hydratase / 3-hydroxybutyryl-CoA epimerase: QRX60_20055.
- (S)-2-Methylbutanoyl-CoA <=> 2-Methylbut-2-enoyl-CoA. (S)-2-Methylbutanoyl-CoA + Acceptor <=> 2-Methylbut-2-enoyl-CoA + Reduced acceptor (R03172, EC 1.3.8.5, 1.3.8.7). Catalysed by acyl-CoA dehydrogenase: QRX60_03075, QRX60_16700, QRX60_19965, QRX60_28300, QRX60_31815; short-chain 2-methylacyl-CoA dehydrogenase: QRX60_19855.
- Links (S)-2-Methylbutanoyl-CoA and CoA. (S)-2-Methylbutanoyl-CoA + Enzyme N6-(dihydrolipoyl)lysine <=> CoA + [Dihydrolipoyllysine-residue (2-methylpropanoyl)transferase] S-(2-methylbutanoyl)dihydrolipoyllysine (R03174, EC 2.3.1.168). Catalysed by 2-oxoisovalerate dehydrogenase E2 component (dihydrolipoyl transacylase): QRX60_12300, QRX60_21825.
- (S,S)-Butane-2,3-diol <=> (S)-Acetoin. (S,S)-Butane-2,3-diol + NAD+ <=> (S)-Acetoin + NADH + H+ (R03707, EC 1.1.1.76). Catalysed by meso-butanediol dehydrogenase / (S,S)-butanediol dehydrogenase / diacetyl reductase: QRX60_44165.
- 5-Phosphoribosylamine <=> 5'-Phosphoribosylglycinamide. ATP + 5-Phosphoribosylamine + Glycine <=> ADP + Orthophosphate + 5'-Phosphoribosylglycinamide (R04144, EC 6.3.4.13). Catalysed by phosphoribosylamine---glycine ligase: purD (QRX60_13005).
- 5'-Phosphoribosylglycinamide <=> 5'-Phosphoribosyl-N-formylglycinamide. 10-Formyltetrahydrofolate + 5'-Phosphoribosylglycinamide <=> Tetrahydrofolate + 5'-Phosphoribosyl-N-formylglycinamide (R04325, EC 2.1.2.2). Catalysed by phosphoribosylglycinamide formyltransferase 1: purN (QRX60_07330).
- 5'-Phosphoribosyl-N-formylglycinamide <=> 2-(Formamido)-N1-(5'-phosphoribosyl)acetamidine. ATP + 5'-Phosphoribosyl-N-formylglycinamide + L-Glutamine + H2O <=> ADP + Orthophosphate + 2-(Formamido)-N1-(5'-phosphoribosyl)acetamidine + L-Glutamate (R04463, EC 6.3.5.3). Catalysed by phosphoribosylformylglycinamidine synthase subunit PurS: purS (QRX60_13255); phosphoribosylformylglycinamidine synthase subunit PurQ / glutaminase: purQ; phosphoribosylformylglycinamidine synthase subunit PurL: purL (QRX60_13275).
- 2-(Formamido)-N1-(5'-phosphoribosyl)acetamidine <=> Aminoimidazole ribotide. ATP + 2-(Formamido)-N1-(5'-phosphoribosyl)acetamidine <=> ADP + Orthophosphate + Aminoimidazole ribotide (R04208, EC 6.3.3.1). Catalysed by phosphoribosylformylglycinamidine cyclo-ligase: purM (QRX60_13340).
- Aminoimidazole ribotide <=> 5-Carboxyamino-1-(5-phospho-D-ribosyl)imidazole. ATP + Aminoimidazole ribotide + HCO3- <=> ADP + Orthophosphate + 5-Carboxyamino-1-(5-phospho-D-ribosyl)imidazole (R07404, EC 6.3.4.18). Catalysed by 5-(carboxyamino)imidazole ribonucleotide synthase: QRX60_06335.
- 5-Carboxyamino-1-(5-phospho-D-ribosyl)imidazole <=> 1-(5-Phospho-D-ribosyl)-5-amino-4-imidazolecarboxylate (R07405, EC 5.4.99.18). Catalysed by 5-(carboxyamino)imidazole ribonucleotide mutase: purE (QRX60_06330).
- 1-(5-Phospho-D-ribosyl)-5-amino-4-imidazolecarboxylate <=> 1-(5'-Phosphoribosyl)-5-amino-4-(N-succinocarboxamide)-imidazole. ATP + 1-(5-Phospho-D-ribosyl)-5-amino-4-imidazolecarboxylate + L-Aspartate <=> ADP + Orthophosphate + 1-(5'-Phosphoribosyl)-5-amino-4-(N-succinocarboxamide)-imidazole (R04591, EC 6.3.2.6). Catalysed by phosphoribosylaminoimidazole-succinocarboxamide synthase: QRX60_13210, QRX60_24665.
- 1-(5'-Phosphoribosyl)-5-amino-4-(N-succinocarboxamide)-imidazole <=> 1-(5'-Phosphoribosyl)-5-amino-4-imidazolecarboxamide. 1-(5'-Phosphoribosyl)-5-amino-4-(N-succinocarboxamide)-imidazole <=> Fumarate + 1-(5'-Phosphoribosyl)-5-amino-4-imidazolecarboxamide (R04559, EC 4.3.2.2). Catalysed by adenylosuccinate lyase: purB (QRX60_13170).
- 1-(5'-Phosphoribosyl)-5-amino-4-imidazolecarboxamide <=> 1-(5'-Phosphoribosyl)-5-formamido-4-imidazolecarboxamide. 10-Formyltetrahydrofolate + 1-(5'-Phosphoribosyl)-5-amino-4-imidazolecarboxamide <=> Tetrahydrofolate + 1-(5'-Phosphoribosyl)-5-formamido-4-imidazolecarboxamide (R04560, EC 2.1.2.3). Catalysed by phosphoribosylaminoimidazolecarboxamide formyltransferase / IMP cyclohydrolase: purH.
- (2S,3S)-3-Hydroxy-2-methylbutanoyl-CoA <=> 2-Methylacetoacetyl-CoA. (2S,3S)-3-Hydroxy-2-methylbutanoyl-CoA + NAD+ <=> 2-Methylacetoacetyl-CoA + NADH + H+ (R04203, EC 1.1.1.35). Catalysed by 3-hydroxyacyl-CoA dehydrogenase / enoyl-CoA hydratase / 3-hydroxybutyryl-CoA epimerase: QRX60_20055.
- (2S,3S)-3-Hydroxy-2-methylbutanoyl-CoA <=> 2-Methylbut-2-enoyl-CoA. (2S,3S)-3-Hydroxy-2-methylbutanoyl-CoA <=> 2-Methylbut-2-enoyl-CoA + H2O (R04204, EC 4.2.1.17). Catalysed by enoyl-CoA hydratase: QRX60_02770, QRX60_08530, QRX60_28420, QRX60_45365; 3-hydroxyacyl-CoA dehydrogenase / enoyl-CoA hydratase / 3-hydroxybutyryl-CoA epimerase: QRX60_20055.
- 2-Octaprenyl-6-methoxy-1,4-benzoquinone <=> 2-Octaprenyl-3-methyl-6-methoxy-1,4-benzoquinone. 2-Octaprenyl-6-methoxy-1,4-benzoquinone + S-Adenosyl-L-methionine <=> 2-Octaprenyl-3-methyl-6-methoxy-1,4-benzoquinone + S-Adenosyl-L-homocysteine (R04990). Catalysed by demethylmenaquinone methyltransferase / 2-methoxy-6-polyprenyl-1,4-benzoquinol methylase: QRX60_08665.
- 3,5-Dihydroxy-phenylglycine <=> 3,5-Dihydroxyphenylglyoxylate. 3,5-Dihydroxy-phenylglycine + 2-Oxoglutarate <=> 3,5-Dihydroxyphenylglyoxylate + L-Glutamate (R06634, EC 2.6.1.103). Catalysed by (S)-3,5-dihydroxyphenylglycine transaminase: QRX60_51135.
- Butanoyl-CoA <=> Crotonoyl-CoA. Butanoyl-CoA + NADP+ <=> Crotonoyl-CoA + NADPH + H+ (R09738, EC 1.3.1.86). Catalysed by crotonyl-CoA reductase: ccrA (QRX60_02950).
- dTDP-6-deoxy-beta-L-talose <=> dTDP-L-rhamnose (R10279, EC 5.1.3.25). Catalysed by dTDP-L-rhamnose 4-epimerase: QRX60_17920.
- meso-2,3-Butanediol <=> (S)-Acetoin. meso-2,3-Butanediol + NAD+ <=> (S)-Acetoin + NADH + H+ (R10504, EC 1.1.1.-). Catalysed by (R,R)-butanediol dehydrogenase / meso-butanediol dehydrogenase / diacetyl reductase: QRX60_28405.
- meso-2,3-Butanediol <=> (R)-Acetoin. meso-2,3-Butanediol + NAD+ <=> (R)-Acetoin + NADH + H+ (R10505, EC 1.1.1.-). Catalysed by meso-butanediol dehydrogenase / (S,S)-butanediol dehydrogenase / diacetyl reductase: QRX60_44165.
- Very-long-chain acyl-CoA <=> Very-long-chain alpha-carboxyacyl-CoA. ATP + Very-long-chain acyl-CoA + HCO3- <=> ADP + Orthophosphate + Very-long-chain alpha-carboxyacyl-CoA (R13256, EC 6.4.1.-). Catalysed by acetyl-CoA/propionyl-CoA/long-chain acyl-CoA carboxylase, biotin carboxylase, biotin carboxyl carrier protein: QRX60_06625; propionyl-CoA/long-chain acyl-CoA carboxylase carboxyl transferase subunit: QRX60_06560; acyl-CoA carboxylase epsilon subunit: QRX60_04015, QRX60_06565, QRX60_51195.
- Bilirubin <=> Biliverdin. Bilirubin + Oxidised coenzyme F420-(gamma-Glu)n <=> Biliverdin + Reduced coenzyme F420-(gamma-Glu)n (R12481, EC 1.3.98.-). Catalysed by F420H(2)-dependent biliverdin reductase: QRX60_03340.
- Links Very-long-chain acyl-[acyl-carrier protein] and Very-long-chain trans-2-enoyl-[acyl-carrier protein]. Very-long-chain acyl-[acyl-carrier protein] + NAD+ <=> Very-long-chain trans-2-enoyl-[acyl-carrier protein] + NADH + H+ (R13265, EC 1.3.1.118). Catalysed by meromycolic acid enoyl-[acyl-carrier protein] reductase: fabI.
- Trehalose dimycolate <=> Mycolic acid. Trehalose dimycolate + H2O <=> Mycolic acid + Trehalose monomycolate (R13279). Catalysed by trehalose dimycolate hydrolase: QRX60_34190.
- UDP-glucose <=> D-Glucose 1-phosphate. UTP + D-Glucose 1-phosphate <=> Diphosphate + UDP-glucose (R00289, EC 2.7.7.9). Catalysed by UTP--glucose-1-phosphate uridylyltransferase: QRX60_17955.
- UDP-glucose <=> Amylose. UDP-glucose + Amylose <=> UDP + Amylose (R00292, EC 2.4.1.11). Catalysed by glycogen synthase: QRX60_02450.
- D-Fructose <=> D-Fructose 6-phosphate. ATP + D-Fructose <=> ADP + D-Fructose 6-phosphate (R00760, EC 2.7.1.4). Catalysed by fructokinase: QRX60_16555.
- Sucrose <=> D-Fructose. Sucrose + H2O <=> D-Fructose + D-Glucose (R00801, EC 3.2.1.20). Catalysed by alpha-glucosidase: QRX60_08240, QRX60_24430, QRX60_34905, QRX60_50860.
- UDP-glucose <=> alpha,alpha'-Trehalose 6-phosphate. UDP-glucose + alpha-D-Glucose 6-phosphate <=> UDP + alpha,alpha'-Trehalose 6-phosphate (R02737, EC 2.4.1.15). Catalysed by trehalose 6-phosphate synthase: QRX60_15055, QRX60_50960.
- Links UDP-glucose and UDP-6-sulfoquinovose. UDP-glucose + Sulfite <=> UDP-6-sulfoquinovose + H2O (R05775, EC 3.13.1.1). Catalysed by UDP-sulfoquinovose synthase: QRX60_38915.
- (S)-3-Methyl-2-oxopentanoic acid + Enzyme N6-(lipoyl)lysine <=> [Dihydrolipoyllysine-residue (2-methylpropanoyl)transferase] S-(2-methylbutanoyl)dihydrolipoyllysine + CO2 (R04225, EC 1.2.4.4). Catalysed by 2-oxoisovalerate dehydrogenase E1 component subunit alpha: pdhA (QRX60_12310), pdhA (QRX60_21815); 2-oxoisovalerate dehydrogenase E1 component subunit beta: QRX60_12305, QRX60_21820; 2-oxoisovalerate dehydrogenase E1 component: QRX60_28410.
- Prephytoene diphosphate <=> all-trans-Phytoene + Diphosphate (R07270, EC 2.5.1.32). Catalysed by 15-cis-phytoene synthase: QRX60_25325, QRX60_32260.
- Enzyme N6-(dihydrolipoyl)lysine + NAD+ <=> Enzyme N6-(lipoyl)lysine + NADH + H+ (R07618, EC 1.8.1.4). Catalysed by dihydrolipoyl dehydrogenase: lpdA.
- Long-chain acyl-[acyl-carrier protein] + NAD+ <=> Long-chain trans-2-enoyl-[acyl-carrier protein] + NADH + H+ (R13261, EC 1.3.1.118). Catalysed by meromycolic acid enoyl-[acyl-carrier protein] reductase: fabI.

[Other genes on the map]
- QRX60_34605: nitric oxide synthase oxygenase [K00491; EC 1.14.14.47]
- QRX60_23485: PEP/pyruvate-binding domain-containing protein [K01006; EC 2.7.9.1]
- ppdK (QRX60_43025): pyruvate, phosphate dikinase [K01006; EC 2.7.9.1]
- QRX60_00675: SidA/IucD/PvdA family monooxygenase [K10531; EC 1.14.13.195, 1.14.13.196]
- QRX60_18595: SidA/IucD/PvdA family monooxygenase [K10531; EC 1.14.13.195, 1.14.13.196]
- QRX60_39255: lysine N(6)-hydroxylase/L-ornithine N(5)-oxygenase family protein [K10531; EC 1.14.13.195, 1.14.13.196]
- QRX60_51270: DUF1702 family protein [K21160]
- QRX60_51265: DUF1702 family protein [K21161]
- QRX60_51260: CRTAC1 family protein [K21162]
- QRX60_51255: enediyne biosynthesis protein [K21163]
- QRX60_51250: cytochrome P450 [K21164]
- QRX60_51245: DUF5987 family protein [K21165]
- QRX60_51240: GMC family oxidoreductase [K21166]
- QRX60_51230: TIGR03084 family metal-binding protein [K21167]

[Modules complete in this genome]
- Valine/isoleucine biosynthesis, pyruvate => valine / 2-oxobutanoate => isoleucine (M00019)
- C10-C20 isoprenoid biosynthesis, bacteria (M00364)
- C10-C20 isoprenoid biosynthesis, archaea (M00365)
- Histidine biosynthesis, PRPP => histidine (M00026)
- Glyoxylate cycle (M00012)
- Pantothenate biosynthesis, valine/L-aspartate => pantothenate (M00119)
- Threonine biosynthesis, aspartate => homoserine => threonine (M00018)
- Heme biosynthesis, plants and bacteria, glutamate => heme (M00121)
- C5 isoprenoid biosynthesis, non-mevalonate pathway (M00096)
- Lycopene biosynthesis, geranylgeranyl-PP => lycopene (M00097)
- Leucine biosynthesis, 2-oxoisovalerate => 2-oxoisocaproate (M00432)
- 9-membered enediyne core biosynthesis, malonyl-CoA => 3-hydroxyhexadeca-4,6,8,10,12,14-hexaenoyl-ACP => 9-membered enediyne core (M00824)
- Siroheme biosynthesis, glutamyl-tRNA => siroheme (M00846)
- dTDP-L-Rha biosynthesis, Glc-1P => dTDP-L-Rha (M00793)
- Ornithine-ammonia cycle (M00978)
